# Valine, leucine and isoleucine degradation - Francisella tularensis subsp. mediasiatica FSC147
KEGG pathway ftm00280
Organism: Francisella tularensis subsp. mediasiatica FSC147 (Prokaryotes > Bacteria > other Gammaproteobacteria > Francisella)
Projected from a reference pathway through KEGG orthologs, so not all of it need apply to this organism.
Class: Metabolism > Amino acid metabolism

Reactions:
  Enzyme N6-(dihydrolipoyl)lysine => Enzyme N6-(lipoyl)lysine. Enzyme N6-(dihydrolipoyl)lysine + NAD+ <=> Enzyme N6-(lipoyl)lysine + NADH + H+ (R07618, EC 1.8.1.4). Catalysed by dihydrolipoyl dehydrogenase: lpdA (FTM_0415).
  2-Methylacetoacetyl-CoA => Propanoyl-CoA + Acetyl-CoA. Propanoyl-CoA + Acetyl-CoA <=> CoA + 2-Methylacetoacetyl-CoA (R00927, EC 2.3.1.16). Catalysed by acetyl-CoA acyltransferase: fadA (FTM_0367).
  Acetyl-CoA <=> Acetoacetyl-CoA. 2 Acetyl-CoA <=> CoA + Acetoacetyl-CoA (R00238, EC 2.3.1.16). Catalysed by acetyl-CoA acyltransferase: fadA.
  (S)-3-Hydroxyisobutyrate <=> (S)-Methylmalonate semialdehyde. (S)-3-Hydroxyisobutyrate + NAD+ <=> (S)-Methylmalonate semialdehyde + NADH + H+ (R05066, EC 1.1.1.31). Catalysed by 3-hydroxyisobutyrate dehydrogenase: FTM_0006.
